Alcanivorax-pacificus (paromita98/RECONSTRUCTION-OF-GENOME-SCALE-METABOLIC-MODEL): phenylpropanoid biosynthesis
Organism: Isoalcanivorax pacificus
12 reactions and 4 genes.

- ATP + CoA + 4-Coumarate -> PPi + H+ + AMP + 4-Coumaroyl-CoA in the cytosol. 4-Coumarate:CoA ligase (AMP-forming) (EC 6.2.1.12), no gene assigned.
- ATP + CoA + Caffeate -> PPi + H+ + AMP + Caffeoyl-CoA in the cytosol. Caffeate:CoA ligase (AMP-forming) (EC 6.2.1.12), no gene assigned.
- ATP + CoA + Ferulate -> PPi + H+ + AMP + Feruloyl-CoA in the cytosol. Ferulate:CoA ligase (AMP-forming) (EC 6.2.1.34), encoded by NZ_CP004387_1_1498127_1499629 or NZ_CP004387_1_2578865_2577330.
- ATP + CoA + Sinapate -> PPi + H+ + AMP + Sinapoyl-CoA in the cytosol. Sinapate:CoA ligase (AMP-forming) (EC 6.2.1.12), no gene assigned.
- ATP + CoA + (E)-Cinnamate -> PPi + H+ + AMP + Cinnamoyl-CoA in the cytosol. trans-Cinnamate:CoA ligase (AMP-forming) (EC 6.2.1.12), no gene assigned.
- NADP + Coniferol <-> H+ + NADPH + Ferulaldehyde in the cytosol. coniferyl alcohol:NADP+ oxidoreductase (EC 1.1.1.195), encoded by NZ_CP004387_1_1623143_1621977 or NZ_CP004387_1_2061298_2062341.
- H+ + NADPH + Cinnamaldehyde <-> NADP + Styrylcarbinol in the cytosol. cinnamyl-alcohol:NADP+ oxidoreductase (EC 1.1.1.195), encoded by NZ_CP004387_1_1623143_1621977 or NZ_CP004387_1_2061298_2062341.
- H+ + NADPH + Sinapaldehyde <-> NADP + Sinapyl alcohol in the cytosol. Sinapyl alcohol:NADP+ oxidoreductase (EC 1.1.1.195), encoded by NZ_CP004387_1_1623143_1621977 or NZ_CP004387_1_2061298_2062341.
- H+ + NADPH + p-Coumaraldehyde <-> NADP + p-Coumaryl alcohol in the cytosol. 4-Coumaryl alcohol:NADP+ oxidoreductase (EC 1.1.1.195), encoded by NZ_CP004387_1_1623143_1621977 or NZ_CP004387_1_2061298_2062341.
- H+ + NADPH + 5-Hydroxyconiferaldehyde <-> NADP + 5-Hydroxyconiferyl alcohol in the cytosol. cinnamyl-alcohol:NADP+ oxidoreductase (EC 1.1.1.195), encoded by NZ_CP004387_1_1623143_1621977 or NZ_CP004387_1_2061298_2062341.
- H+ + NADPH + Caffeyl aldehyde <-> NADP + Caffeyl alcohol in the cytosol. cinnamyl-alcohol:NADP+ oxidoreductase (EC 1.1.1.195), encoded by NZ_CP004387_1_1623143_1621977 or NZ_CP004387_1_2061298_2062341.
- ATP + CoA + 5-Hydroxyferulate -> PPi + AMP + 5-Hydroxyferuloyl-CoA in the cytosol. 4-coumarate:CoA ligase (AMP-forming) (EC 6.2.1.12), no gene assigned.